Cysteine and methionine metabolism in an organism or community that the file does not name
Subsystem of gapfilled_cpd00042_c0 (C-CoMP-STC/GEM-mit1002), a genome-scale metabolic model of an organism or community that the file does not name. It holds 17 reactions and 20 genes.
The model file names no subsystems; reactions are grouped by the subsystem or pathway that their identifiers have in BiGG, VMH, KEGG or MetaCyc, so a group may be only a fragment of its pathway.

1. acetyl-CoA:L-serine O-acetyltransferase (rxn00423_c0), EC 2.3.1.30
   Acetyl-CoA + L-Serine → CoA + O-Acetyl-L-serine  (cytosol)
   Genes: 148 or 1023 or 2707

2. O3-acetyl-L-serine:hydrogen-sulfide 2-amino-2-carboxyethyltransferase (rxn00649_c0), EC 2.5.1.47, 2.5.1.65
   H2S + O-Acetyl-L-serine → Acetate + L-Cysteine  (cytosol)
   Genes: 2152

3. L-Cysteine:2-oxoglutarate aminotransferase (rxn00647_c0), EC 2.6.1.1, 2.6.1.3
   2-Oxoglutarate + L-Cysteine ⇌ L-Glutamate + Mercaptopyruvate  (cytosol)
   Genes: 2073 or 2183

4. 3-Sulfino-L-alanine:2-oxoglutarate aminotransferase (rxn01906_c0), EC 2.6.1.1
   2-Oxoglutarate + 3-Sulfinoalanine ⇌ L-Glutamate + 3-Sulfinopyruvate  (cytosol)

5. O-Succinyl-L-homoserine succinate-lyase (adding cysteine) (rxn15395_c0), EC 2.5.1.48, 4.2.99.9
   L-Cysteine + O-Succinyl-L-homoserine ⇌ Succinate + H+ + (2R)-2-azaniumyl-4-{[(2R)-2-azaniumyl-2-carboxylatoethyl]sulfanyl}butanoate  (cytosol)
   Genes: 2180 or 3053

6. Methylthioadenosine methylthioribohydrolase (rxn01021_c0), EC 3.2.2.16, 3.2.2.9
   H2O + 5-Methylthioadenosine ⇌ Adenine + 5-Methylthio-D-ribose  (cytosol)
   Genes: (3767 or 3037) and (3767 or 3037)

7. S-Adenosyl-L-homocysteine homocysteinylribohydrolase (rxn00143_c0), EC 3.2.2.9
   H2O + S-Adenosyl-homocysteine ⇌ Adenine + S-Ribosylhomocysteine  (cytosol)
   Genes: 3767 or 3037

8. Acetyl-CoA:L-homoserine O-acetyltransferase (rxn01303_c0), EC 2.3.1.31
   Acetyl-CoA + L-Homoserine → CoA + O-Acetyl-L-homoserine  (cytosol)
   Genes: 1397

9. O-acetyl-L-homoserine acetate-lyase (L-homocysteine forming) (rxn06078_c0)
   H2S2O3 + O-Acetyl-L-homoserine + trdrd → Acetate + H+ + Sulfite + Homocysteine + trdox  (cytosol)
   Genes: 2180 or 3053

10. 5-Methyltetrahydropteroyltri-L-glutamate:L-homocysteine S-methyltransferase (rxn03052_c0), EC 2.1.1.14
   Homocysteine + 5-Methyltetrahydropteroyltri-L-glutamate ⇌ L-Methionine + Tetrahydropteroyltri-L-glutamate  (cytosol)
   Genes: 2265

11. ATP:L-methionine S-adenosyltransferase (rxn00126_c0), EC 2.5.1.6
   H2O + ATP + L-Methionine → Phosphate + PPi + S-Adenosyl-L-methionine + H+  (cytosol)
   Genes: 838

12. L-methionine:oxidized-thioredoxin S-oxidoreductase (rxn06077_c0), EC 1.8.4.13, 1.8.4.14
   H2O + L-Methionine + trdox ⇌ L-Methionine S-oxide + trdrd  (cytosol)
   Genes: 1942 or 3315 or 2968

13. 5-Methyltetrahydrofolate:L-homocysteine S-methyltransferase (rxn00693_c0), EC 2.1.1.13
   Homocysteine + 5-Methyltetrahydrofolate ⇌ L-Methionine + Tetrahydrofolate  (cytosol)
   Genes: 1086 or 1085

14. S-Adenosyl-L-homocysteine hydrolase (rxn00141_c0), EC 3.3.1.1
   H2O + S-Adenosyl-homocysteine ⇌ Homocysteine + Adenosine  (cytosol)
   Genes: 3168

15. O-acetyl-L-homoserine:hydrogen sulfide S-(3-amino-3-carboxypropyl)transferase (rxn00952_c0), EC 2.5.1.49, 4.2.99.10
   H2S + O-Acetyl-L-homoserine → Acetate + Homocysteine  (cytosol)
   Genes: 2180 or 3053

16. Succinyl-CoA:L-homoserine O-succinyltransferase (rxn01304_c0), EC 2.3.1.46
   Succinyl-CoA + L-Homoserine → CoA + O-Succinyl-L-homoserine  (cytosol)
   Genes: 1084

17. O4-succinyl-L-homoserine:hydrogen sulfide S-(3-amino-3-carboxypropyl)transferase (rxn05957_c0), EC 2.5.1.-, 2.5.1.48
   H2S + O-Succinyl-L-homoserine → Succinate + Homocysteine  (cytosol)
   Genes: 2180 or 3053

Genes: 148, 1023, 2707, 3767, 3037, 2152, 2180, 3053, 2265, 838, 2073, 2183, 1942, 3315, 2968, 1397, 1086, 1085, 3168, 1084